bigg_universe (cdanielmachado/carveme): Terpenoid Biosynthesis
Organism: an organism or community that the file does not name
3 reactions.
The model file names no subsystems; reactions are grouped by the subsystem or pathway that their identifiers have in BiGG, VMH, KEGG or MetaCyc, so a group may be only a fragment of its pathway.

reaction | equation | compartment | EC | gene rule | PMID
Geranylgeranyl diphosphate reductase | Geranylgeranyl diphosphate + 3 H+ + 3 NADPH ⇌ 3 NADP+ + Phytyl diphosphate | cytosol | 1.3.1.83 | - | -
2-C-methyl-D-erythritol 2,4 cyclodiphosphate dehydratase (ferredoxin utilizing) | 2-C-methyl-D-erythritol 2,4-cyclodiphosphate + 2 Reduced ferredoxin + H+ ⇌ 2 Oxidized ferredoxin + 1-hydroxy-2-methyl-2-(E)-butenyl 4-diphosphate + H2O | cytosol | - | - | -
Nonaprenyl-diphosphate synthase (gyeranyl-diphosphate specific) | Geranyl diphosphate + 7 Isopentenyl diphosphate ⇌ All-trans-Nonaprenyl diphosphate + 7 Diphosphate | cytosol | - | - | -